Polyketide sugar unit biosynthesis in Lactobacillus plantarum (strain ATCC BAA-793 / NCIMB 8826 / WCFS1)
Subsystem of Path2Models BMID000000141951, a genome-scale metabolic model of Lactobacillus plantarum (strain ATCC BAA-793 / NCIMB 8826 / WCFS1). It holds 4 reactions and 4 genes.
The model assigns no subsystems; reactions are grouped by the KEGG pathway of their KEGG reaction, so a group may be only a fragment of its pathway. Arrows are two-way because the pipeline did not curate directions.

reaction | equation | compartment | EC | gene rule | PMID
MNXR19172_i: dTDP-6-deoxy-L-talose:NADP+ 4-oxidoreductase | H(+) + dTDP-4-dehydro-6-deoxy-L-mannose(2-) + NADPH <=> NADP(+) + dTDP-6-deoxy-beta-L-mannose | intracellular | 1.1.1.133, 1.1.1.134 | lp_1190 | -
MNXR20325_i: dTDP-4-dehydro-6-deoxy-D-glucose 3,5-epimerase | dTDP-4-dehydro-6-deoxy-L-mannose(2-) <=> dTDP-4-dehydro-6-deoxy-alpha-D-glucose | intracellular | 5.1.3.13 | lp_1188 | -
MNXR5009_i: dTDPglucose 4,6-hydro-lyase | H2O + dTDP-4-dehydro-6-deoxy-alpha-D-glucose <=> dTDP-alpha-D-glucose | intracellular | 4.2.1.46 | lp_1189 | -
MNXR31449_i: dTTP:alpha-D-glucose-1-phosphate thymidylyltransferase | H(+) + diphosphate(3-) + dTDP-alpha-D-glucose <=> H(+) + dTTP(3-) + alpha-D-glucose 1-phosphate(2-) | intracellular | 2.7.7.24, 2.7.7.33 | lp_1186 | -